# Metabolic pathways - Vibrio splendidus (part 1 of 9)
KEGG pathway vsl01100
Organism: Vibrio splendidus (Prokaryotes > Bacteria > other Gammaproteobacteria > Vibrio)
Genes are placed on KEGG's reference pathway by orthology. The organism may not use every step.
Class: Pathway map

Fatty acid biosynthesis, elongation (module M00083, complete in this genome)
(1) Acetyl-[acyl-carrier protein] + Malonyl-[acyl-carrier protein] <=> Acetoacetyl-[acp]. Acetyl-[acyl-carrier protein] + Malonyl-[acyl-carrier protein] <=> Acetoacetyl-[acp] + CO2 + Acyl-carrier protein (R04355, EC 2.3.1.179, 2.3.1.41). Catalysed by 3-oxoacyl-[acyl-carrier-protein] synthase I: LTQ54_04920, fabB (LTQ54_13280); 3-oxoacyl-[acyl-carrier-protein] synthase II: LTQ54_04935, fabF (LTQ54_13890).
(2) Acetoacetyl-[acp] <=> (3R)-3-Hydroxybutanoyl-[acyl-carrier protein]. (3R)-3-Hydroxybutanoyl-[acyl-carrier protein] + NADP+ <=> Acetoacetyl-[acp] + NADPH + H+ (R04533, EC 1.1.1.100). Catalysed by 3-oxoacyl-[acyl-carrier protein] reductase: LTQ54_04930, fabG (LTQ54_13880), LTQ54_15680.
(3) (3R)-3-Hydroxybutanoyl-[acyl-carrier protein] <=> But-2-enoyl-[acyl-carrier protein]. (3R)-3-Hydroxybutanoyl-[acyl-carrier protein] <=> But-2-enoyl-[acyl-carrier protein] + H2O (R04428, EC 4.2.1.59). Catalysed by 3-hydroxyacyl-[acyl-carrier protein] dehydratase / trans-2-decenoyl-[acyl-carrier protein] isomerase: fabA (LTQ54_00185); 3-hydroxyacyl-[acyl-carrier-protein] dehydratase: fabZ (LTQ54_12595).
(4) But-2-enoyl-[acyl-carrier protein] <=> Butyryl-[acp]. Butyryl-[acp] + NAD+ <=> But-2-enoyl-[acyl-carrier protein] + NADH + H+ (R04429, EC 1.3.1.9). Catalysed by enoyl-[acyl-carrier protein] reductase / trans-2-enoyl-CoA reductase (NAD+): LTQ54_02590, LTQ54_20870.
(5) Butyryl-[acp] + Malonyl-[acyl-carrier protein] <=> 3-Oxohexanoyl-[acp]. Butyryl-[acp] + Malonyl-[acyl-carrier protein] <=> 3-Oxohexanoyl-[acp] + CO2 + Acyl-carrier protein (R04952, EC 2.3.1.179, 2.3.1.41). Catalysed by 3-oxoacyl-[acyl-carrier-protein] synthase I: LTQ54_04920, fabB; 3-oxoacyl-[acyl-carrier-protein] synthase II: LTQ54_04935, fabF.
(6) 3-Oxohexanoyl-[acp] <=> (3R)-3-Hydroxyhexanoyl-[acyl-carrier protein]. (3R)-3-Hydroxyhexanoyl-[acyl-carrier protein] + NADP+ <=> 3-Oxohexanoyl-[acp] + NADPH + H+ (R04953, EC 1.1.1.100). Catalysed by 3-oxoacyl-[acyl-carrier protein] reductase: LTQ54_04930, fabG, LTQ54_15680.
(7) (3R)-3-Hydroxyhexanoyl-[acyl-carrier protein] <=> trans-Hex-2-enoyl-[acp]. (3R)-3-Hydroxyhexanoyl-[acyl-carrier protein] <=> trans-Hex-2-enoyl-[acp] + H2O (R04954, EC 4.2.1.59). Catalysed by 3-hydroxyacyl-[acyl-carrier protein] dehydratase / trans-2-decenoyl-[acyl-carrier protein] isomerase: fabA; 3-hydroxyacyl-[acyl-carrier-protein] dehydratase: fabZ.
(8) trans-Hex-2-enoyl-[acp] <=> Hexanoyl-[acp]. Hexanoyl-[acp] + NAD+ <=> trans-Hex-2-enoyl-[acp] + NADH + H+ (R04955, EC 1.3.1.9). Catalysed by enoyl-[acyl-carrier protein] reductase / trans-2-enoyl-CoA reductase (NAD+): LTQ54_02590, LTQ54_20870.
(9) Hexanoyl-[acp] + Malonyl-[acyl-carrier protein] <=> 3-Oxooctanoyl-[acp]. Hexanoyl-[acp] + Malonyl-[acyl-carrier protein] <=> 3-Oxooctanoyl-[acp] + CO2 + Acyl-carrier protein (R04957, EC 2.3.1.179, 2.3.1.41). Catalysed by 3-oxoacyl-[acyl-carrier-protein] synthase I: LTQ54_04920, fabB; 3-oxoacyl-[acyl-carrier-protein] synthase II: LTQ54_04935, fabF.
(10) 3-Oxooctanoyl-[acp] <=> (3R)-3-Hydroxyoctanoyl-[acyl-carrier protein]. (3R)-3-Hydroxyoctanoyl-[acyl-carrier protein] + NADP+ <=> 3-Oxooctanoyl-[acp] + NADPH + H+ (R04536, EC 1.1.1.100). Catalysed by 3-oxoacyl-[acyl-carrier protein] reductase: LTQ54_04930, fabG, LTQ54_15680.
(11) (3R)-3-Hydroxyoctanoyl-[acyl-carrier protein] <=> trans-Oct-2-enoyl-[acp]. (3R)-3-Hydroxyoctanoyl-[acyl-carrier protein] <=> trans-Oct-2-enoyl-[acp] + H2O (R04537, EC 4.2.1.59). Catalysed by 3-hydroxyacyl-[acyl-carrier protein] dehydratase / trans-2-decenoyl-[acyl-carrier protein] isomerase: fabA; 3-hydroxyacyl-[acyl-carrier-protein] dehydratase: fabZ.
(12) trans-Oct-2-enoyl-[acp] <=> Octanoyl-[acp]. Octanoyl-[acp] + NAD+ <=> trans-Oct-2-enoyl-[acp] + NADH + H+ (R04958, EC 1.3.1.9). Catalysed by enoyl-[acyl-carrier protein] reductase / trans-2-enoyl-CoA reductase (NAD+): LTQ54_02590, LTQ54_20870.
(13) Octanoyl-[acp] + Malonyl-[acyl-carrier protein] <=> 3-Oxodecanoyl-[acp]. Octanoyl-[acp] + Malonyl-[acyl-carrier protein] <=> 3-Oxodecanoyl-[acp] + CO2 + Acyl-carrier protein (R04960, EC 2.3.1.179, 2.3.1.41). Catalysed by 3-oxoacyl-[acyl-carrier-protein] synthase I: LTQ54_04920, fabB; 3-oxoacyl-[acyl-carrier-protein] synthase II: LTQ54_04935, fabF.
(14) 3-Oxodecanoyl-[acp] <=> (3R)-3-Hydroxydecanoyl-[acyl-carrier protein]. (3R)-3-Hydroxydecanoyl-[acyl-carrier protein] + NADP+ <=> 3-Oxodecanoyl-[acp] + NADPH (R04534, EC 1.1.1.100). Catalysed by 3-oxoacyl-[acyl-carrier protein] reductase: LTQ54_04930, fabG, LTQ54_15680.
(15) (3R)-3-Hydroxydecanoyl-[acyl-carrier protein] <=> trans-Dec-2-enoyl-[acp]. (3R)-3-Hydroxydecanoyl-[acyl-carrier protein] <=> trans-Dec-2-enoyl-[acp] + H2O (R04535, EC 4.2.1.59). Catalysed by 3-hydroxyacyl-[acyl-carrier protein] dehydratase / trans-2-decenoyl-[acyl-carrier protein] isomerase: fabA; 3-hydroxyacyl-[acyl-carrier-protein] dehydratase: fabZ.
(16) trans-Dec-2-enoyl-[acp] <=> Decanoyl-[acp]. Decanoyl-[acp] + NAD+ <=> trans-Dec-2-enoyl-[acp] + NADH + H+ (R04961, EC 1.3.1.9). Catalysed by enoyl-[acyl-carrier protein] reductase / trans-2-enoyl-CoA reductase (NAD+): LTQ54_02590, LTQ54_20870.
(17) Decanoyl-[acp] + Malonyl-[acyl-carrier protein] <=> 3-Oxododecanoyl-[acp]. Decanoyl-[acp] + Malonyl-[acyl-carrier protein] <=> 3-Oxododecanoyl-[acp] + CO2 + Acyl-carrier protein (R04963, EC 2.3.1.179, 2.3.1.41). Catalysed by 3-oxoacyl-[acyl-carrier-protein] synthase I: LTQ54_04920, fabB; 3-oxoacyl-[acyl-carrier-protein] synthase II: LTQ54_04935, fabF.
(18) 3-Oxododecanoyl-[acp] <=> (3R)-3-Hydroxydodecanoyl-[acyl-carrier protein]. (3R)-3-Hydroxydodecanoyl-[acyl-carrier protein] + NADP+ <=> 3-Oxododecanoyl-[acp] + NADPH + H+ (R04964, EC 1.1.1.100). Catalysed by 3-oxoacyl-[acyl-carrier protein] reductase: LTQ54_04930, fabG, LTQ54_15680.
(19) (3R)-3-Hydroxydodecanoyl-[acyl-carrier protein] <=> trans-Dodec-2-enoyl-[acp]. (3R)-3-Hydroxydodecanoyl-[acyl-carrier protein] <=> trans-Dodec-2-enoyl-[acp] + H2O (R04965, EC 4.2.1.59). Catalysed by 3-hydroxyacyl-[acyl-carrier protein] dehydratase / trans-2-decenoyl-[acyl-carrier protein] isomerase: fabA; 3-hydroxyacyl-[acyl-carrier-protein] dehydratase: fabZ.
(20) trans-Dodec-2-enoyl-[acp] <=> Dodecanoyl-[acyl-carrier protein]. Dodecanoyl-[acyl-carrier protein] + NAD+ <=> trans-Dodec-2-enoyl-[acp] + NADH + H+ (R04724, EC 1.3.1.9). Catalysed by enoyl-[acyl-carrier protein] reductase / trans-2-enoyl-CoA reductase (NAD+): LTQ54_02590, LTQ54_20870.
(21) Dodecanoyl-[acyl-carrier protein] + Malonyl-[acyl-carrier protein] <=> 3-Oxotetradecanoyl-[acp]. Dodecanoyl-[acyl-carrier protein] + Malonyl-[acyl-carrier protein] <=> 3-Oxotetradecanoyl-[acp] + CO2 + Acyl-carrier protein (R04726, EC 2.3.1.179, 2.3.1.41). Catalysed by 3-oxoacyl-[acyl-carrier-protein] synthase I: LTQ54_04920, fabB; 3-oxoacyl-[acyl-carrier-protein] synthase II: LTQ54_04935, fabF.
(22) 3-Oxotetradecanoyl-[acp] <=> (3R)-3-Hydroxytetradecanoyl-[acyl-carrier protein]. (3R)-3-Hydroxytetradecanoyl-[acyl-carrier protein] + NADP+ <=> 3-Oxotetradecanoyl-[acp] + NADPH + H+ (R04566, EC 1.1.1.100). Catalysed by 3-oxoacyl-[acyl-carrier protein] reductase: LTQ54_04930, fabG, LTQ54_15680.
(23) (3R)-3-Hydroxytetradecanoyl-[acyl-carrier protein] <=> trans-Tetradec-2-enoyl-[acp]. (3R)-3-Hydroxytetradecanoyl-[acyl-carrier protein] <=> trans-Tetradec-2-enoyl-[acp] + H2O (R04568, EC 4.2.1.59). Catalysed by 3-hydroxyacyl-[acyl-carrier protein] dehydratase / trans-2-decenoyl-[acyl-carrier protein] isomerase: fabA; 3-hydroxyacyl-[acyl-carrier-protein] dehydratase: fabZ.
(24) trans-Tetradec-2-enoyl-[acp] <=> Tetradecanoyl-[acp]. Tetradecanoyl-[acp] + NAD+ <=> trans-Tetradec-2-enoyl-[acp] + NADH + H+ (R04966, EC 1.3.1.9). Catalysed by enoyl-[acyl-carrier protein] reductase / trans-2-enoyl-CoA reductase (NAD+): LTQ54_02590, LTQ54_20870.
(25) Tetradecanoyl-[acp] + Malonyl-[acyl-carrier protein] <=> 3-Oxohexadecanoyl-[acp]. Tetradecanoyl-[acp] + Malonyl-[acyl-carrier protein] <=> 3-Oxohexadecanoyl-[acp] + CO2 + Acyl-carrier protein (R04968, EC 2.3.1.179, 2.3.1.41). Catalysed by 3-oxoacyl-[acyl-carrier-protein] synthase I: LTQ54_04920, fabB; 3-oxoacyl-[acyl-carrier-protein] synthase II: LTQ54_04935, fabF.
(26) 3-Oxohexadecanoyl-[acp] <=> (3R)-3-Hydroxypalmitoyl-[acyl-carrier protein]. (3R)-3-Hydroxypalmitoyl-[acyl-carrier protein] + NADP+ <=> 3-Oxohexadecanoyl-[acp] + NADPH + H+ (R04543, EC 1.1.1.100). Catalysed by 3-oxoacyl-[acyl-carrier protein] reductase: LTQ54_04930, fabG, LTQ54_15680.
(27) (3R)-3-Hydroxypalmitoyl-[acyl-carrier protein] <=> trans-Hexadec-2-enoyl-[acp]. (3R)-3-Hydroxypalmitoyl-[acyl-carrier protein] <=> trans-Hexadec-2-enoyl-[acp] + H2O (R04544, EC 4.2.1.59). Catalysed by 3-hydroxyacyl-[acyl-carrier protein] dehydratase / trans-2-decenoyl-[acyl-carrier protein] isomerase: fabA; 3-hydroxyacyl-[acyl-carrier-protein] dehydratase: fabZ.
(28) trans-Hexadec-2-enoyl-[acp] <=> Hexadecanoyl-[acp]. Hexadecanoyl-[acp] + NAD+ <=> trans-Hexadec-2-enoyl-[acp] + NADH + H+ (R04969, EC 1.3.1.9). Catalysed by enoyl-[acyl-carrier protein] reductase / trans-2-enoyl-CoA reductase (NAD+): LTQ54_02590, LTQ54_20870.

beta-Oxidation (module M00087, complete in this genome)
(1) Palmitoyl-CoA <=> trans-Hexadec-2-enoyl-CoA. Palmitoyl-CoA + FAD <=> trans-Hexadec-2-enoyl-CoA + FADH2 (R01279, EC 1.3.99.-). Catalysed by acyl-CoA dehydrogenase: LTQ54_02595, fadE (LTQ54_12680).
(2) trans-Hexadec-2-enoyl-CoA <=> (S)-3-Hydroxyhexadecanoyl-CoA. (S)-3-Hydroxyhexadecanoyl-CoA <=> trans-Hexadec-2-enoyl-CoA + H2O (R04738, EC 4.2.1.17). Catalysed by 3-hydroxyacyl-CoA dehydrogenase / enoyl-CoA hydratase / 3-hydroxybutyryl-CoA epimerase: fadJ (LTQ54_04475); 3-hydroxyacyl-CoA dehydrogenase / enoyl-CoA hydratase / 3-hydroxybutyryl-CoA epimerase / enoyl-CoA isomerase: fadB (LTQ54_08905).
(3) (S)-3-Hydroxyhexadecanoyl-CoA <=> 3-Oxopalmitoyl-CoA. (S)-3-Hydroxyhexadecanoyl-CoA + NAD+ <=> 3-Oxopalmitoyl-CoA + NADH + H+ (R04737, EC 1.1.1.35). Catalysed by 3-hydroxyacyl-CoA dehydrogenase / enoyl-CoA hydratase / 3-hydroxybutyryl-CoA epimerase: fadJ; 3-hydroxyacyl-CoA dehydrogenase / enoyl-CoA hydratase / 3-hydroxybutyryl-CoA epimerase / enoyl-CoA isomerase: fadB.
(4) 3-Oxopalmitoyl-CoA <=> Tetradecanoyl-CoA + Acetyl-CoA. Tetradecanoyl-CoA + Acetyl-CoA <=> CoA + 3-Oxopalmitoyl-CoA (R03991, EC 2.3.1.16). Catalysed by acetyl-CoA acyltransferase: fadI (LTQ54_04480), fadA (LTQ54_08900).
(5) Tetradecanoyl-CoA <=> trans-Tetradec-2-enoyl-CoA. Tetradecanoyl-CoA + FAD <=> trans-Tetradec-2-enoyl-CoA + FADH2 (R03990, EC 1.3.99.-). Catalysed by acyl-CoA dehydrogenase: LTQ54_02595, fadE.
(6) trans-Tetradec-2-enoyl-CoA <=> (S)-3-Hydroxytetradecanoyl-CoA. (S)-3-Hydroxytetradecanoyl-CoA <=> trans-Tetradec-2-enoyl-CoA + H2O (R04740, EC 4.2.1.17). Catalysed by 3-hydroxyacyl-CoA dehydrogenase / enoyl-CoA hydratase / 3-hydroxybutyryl-CoA epimerase: fadJ; 3-hydroxyacyl-CoA dehydrogenase / enoyl-CoA hydratase / 3-hydroxybutyryl-CoA epimerase / enoyl-CoA isomerase: fadB.
(7) (S)-3-Hydroxytetradecanoyl-CoA <=> 3-Oxotetradecanoyl-CoA. (S)-3-Hydroxytetradecanoyl-CoA + NAD+ <=> 3-Oxotetradecanoyl-CoA + NADH (R04739, EC 1.1.1.35). Catalysed by 3-hydroxyacyl-CoA dehydrogenase / enoyl-CoA hydratase / 3-hydroxybutyryl-CoA epimerase: fadJ; 3-hydroxyacyl-CoA dehydrogenase / enoyl-CoA hydratase / 3-hydroxybutyryl-CoA epimerase / enoyl-CoA isomerase: fadB.
(8) 3-Oxotetradecanoyl-CoA <=> Lauroyl-CoA + Acetyl-CoA. Lauroyl-CoA + Acetyl-CoA <=> CoA + 3-Oxotetradecanoyl-CoA (R03858, EC 2.3.1.16). Catalysed by acetyl-CoA acyltransferase: fadI, fadA.
(9) Lauroyl-CoA <=> 2-trans-Dodecenoyl-CoA. Lauroyl-CoA + FAD <=> 2-trans-Dodecenoyl-CoA + FADH2 (R03857, EC 1.3.99.-). Catalysed by acyl-CoA dehydrogenase: LTQ54_02595, fadE.
(10) 2-trans-Dodecenoyl-CoA <=> (S)-3-Hydroxydodecanoyl-CoA. (S)-3-Hydroxydodecanoyl-CoA <=> 2-trans-Dodecenoyl-CoA + H2O (R04170, EC 4.2.1.17). Catalysed by 3-hydroxyacyl-CoA dehydrogenase / enoyl-CoA hydratase / 3-hydroxybutyryl-CoA epimerase: fadJ; 3-hydroxyacyl-CoA dehydrogenase / enoyl-CoA hydratase / 3-hydroxybutyryl-CoA epimerase / enoyl-CoA isomerase: fadB.
(11) (S)-3-Hydroxydodecanoyl-CoA <=> 3-Oxododecanoyl-CoA. (S)-3-Hydroxydodecanoyl-CoA + NAD+ <=> 3-Oxododecanoyl-CoA + NADH + H+ (R04741, EC 1.1.1.35). Catalysed by 3-hydroxyacyl-CoA dehydrogenase / enoyl-CoA hydratase / 3-hydroxybutyryl-CoA epimerase: fadJ; 3-hydroxyacyl-CoA dehydrogenase / enoyl-CoA hydratase / 3-hydroxybutyryl-CoA epimerase / enoyl-CoA isomerase: fadB.
(12) 3-Oxododecanoyl-CoA <=> Decanoyl-CoA + Acetyl-CoA. Decanoyl-CoA + Acetyl-CoA <=> CoA + 3-Oxododecanoyl-CoA (R04742, EC 2.3.1.16). Catalysed by acetyl-CoA acyltransferase: fadI, fadA.
(13) Decanoyl-CoA <=> trans-Dec-2-enoyl-CoA. Decanoyl-CoA + FAD <=> trans-Dec-2-enoyl-CoA + FADH2 (R04754, EC 1.3.99.-). Catalysed by acyl-CoA dehydrogenase: LTQ54_02595, fadE.
(14) trans-Dec-2-enoyl-CoA <=> (S)-Hydroxydecanoyl-CoA. (S)-Hydroxydecanoyl-CoA <=> trans-Dec-2-enoyl-CoA + H2O (R04744, EC 4.2.1.17). Catalysed by 3-hydroxyacyl-CoA dehydrogenase / enoyl-CoA hydratase / 3-hydroxybutyryl-CoA epimerase: fadJ; 3-hydroxyacyl-CoA dehydrogenase / enoyl-CoA hydratase / 3-hydroxybutyryl-CoA epimerase / enoyl-CoA isomerase: fadB.
(15) (S)-Hydroxydecanoyl-CoA <=> 3-Oxodecanoyl-CoA. Reaction R04743. No gene is listed for this step.
(16) 3-Oxodecanoyl-CoA <=> Octanoyl-CoA + Acetyl-CoA. Octanoyl-CoA + Acetyl-CoA <=> CoA + 3-Oxodecanoyl-CoA (R03778, EC 2.3.1.16). Catalysed by acetyl-CoA acyltransferase: fadI, fadA.
(17) Octanoyl-CoA <=> trans-Oct-2-enoyl-CoA. Octanoyl-CoA + FAD <=> trans-Oct-2-enoyl-CoA + FADH2 (R03777, EC 1.3.99.-). Catalysed by acyl-CoA dehydrogenase: LTQ54_02595, fadE.
(18) trans-Oct-2-enoyl-CoA <=> (S)-3-Hydroxyoctanoyl-CoA. (S)-3-Hydroxyoctanoyl-CoA <=> trans-Oct-2-enoyl-CoA + H2O (R04746, EC 4.2.1.17). Catalysed by 3-hydroxyacyl-CoA dehydrogenase / enoyl-CoA hydratase / 3-hydroxybutyryl-CoA epimerase: fadJ; 3-hydroxyacyl-CoA dehydrogenase / enoyl-CoA hydratase / 3-hydroxybutyryl-CoA epimerase / enoyl-CoA isomerase: fadB.
(19) (S)-3-Hydroxyoctanoyl-CoA <=> 3-Oxooctanoyl-CoA. (S)-3-Hydroxyoctanoyl-CoA + NAD+ <=> 3-Oxooctanoyl-CoA + NADH + H+ (R04745, EC 1.1.1.35). Catalysed by 3-hydroxyacyl-CoA dehydrogenase / enoyl-CoA hydratase / 3-hydroxybutyryl-CoA epimerase: fadJ; 3-hydroxyacyl-CoA dehydrogenase / enoyl-CoA hydratase / 3-hydroxybutyryl-CoA epimerase / enoyl-CoA isomerase: fadB.
(20) 3-Oxooctanoyl-CoA <=> Hexanoyl-CoA + Acetyl-CoA. Hexanoyl-CoA + Acetyl-CoA <=> CoA + 3-Oxooctanoyl-CoA (R04747, EC 2.3.1.16). Catalysed by acetyl-CoA acyltransferase: fadI, fadA.
(21) Hexanoyl-CoA <=> trans-Hex-2-enoyl-CoA. Hexanoyl-CoA + FAD <=> trans-Hex-2-enoyl-CoA + FADH2 (R04751, EC 1.3.99.-). Catalysed by acyl-CoA dehydrogenase: LTQ54_02595, fadE.
(22) trans-Hex-2-enoyl-CoA <=> (S)-Hydroxyhexanoyl-CoA. (S)-Hydroxyhexanoyl-CoA <=> trans-Hex-2-enoyl-CoA + H2O (R04749, EC 4.2.1.17). Catalysed by 3-hydroxyacyl-CoA dehydrogenase / enoyl-CoA hydratase / 3-hydroxybutyryl-CoA epimerase: fadJ; 3-hydroxyacyl-CoA dehydrogenase / enoyl-CoA hydratase / 3-hydroxybutyryl-CoA epimerase / enoyl-CoA isomerase: fadB.
(23) (S)-Hydroxyhexanoyl-CoA <=> 3-Oxohexanoyl-CoA. (S)-Hydroxyhexanoyl-CoA + NAD+ <=> 3-Oxohexanoyl-CoA + NADH + H+ (R04748, EC 1.1.1.35). Catalysed by 3-hydroxyacyl-CoA dehydrogenase / enoyl-CoA hydratase / 3-hydroxybutyryl-CoA epimerase: fadJ; 3-hydroxyacyl-CoA dehydrogenase / enoyl-CoA hydratase / 3-hydroxybutyryl-CoA epimerase / enoyl-CoA isomerase: fadB.
(24) 3-Oxohexanoyl-CoA <=> Butanoyl-CoA + Acetyl-CoA. Acetyl-CoA + Butanoyl-CoA <=> CoA + 3-Oxohexanoyl-CoA (R01177, EC 2.3.1.16). Catalysed by acetyl-CoA acyltransferase: fadI, fadA.
(25) Butanoyl-CoA <=> Crotonoyl-CoA. Butanoyl-CoA + FAD <=> FADH2 + Crotonoyl-CoA (R01175, EC 1.3.99.-). Catalysed by acyl-CoA dehydrogenase: LTQ54_02595, fadE.
(26) Crotonoyl-CoA <=> (S)-3-Hydroxybutanoyl-CoA. (S)-3-Hydroxybutanoyl-CoA <=> Crotonoyl-CoA + H2O (R03026, EC 4.2.1.17). Catalysed by 3-hydroxyacyl-CoA dehydrogenase / enoyl-CoA hydratase / 3-hydroxybutyryl-CoA epimerase: fadJ; 3-hydroxyacyl-CoA dehydrogenase / enoyl-CoA hydratase / 3-hydroxybutyryl-CoA epimerase / enoyl-CoA isomerase: fadB.
(27) (S)-3-Hydroxybutanoyl-CoA <=> Acetoacetyl-CoA. (S)-3-Hydroxybutanoyl-CoA + NAD+ <=> Acetoacetyl-CoA + NADH + H+ (R01975, EC 1.1.1.35). Catalysed by 3-hydroxyacyl-CoA dehydrogenase / enoyl-CoA hydratase / 3-hydroxybutyryl-CoA epimerase: fadJ; 3-hydroxyacyl-CoA dehydrogenase / enoyl-CoA hydratase / 3-hydroxybutyryl-CoA epimerase / enoyl-CoA isomerase: fadB.
(28) Acetoacetyl-CoA <=> Acetyl-CoA. 2 Acetyl-CoA <=> CoA + Acetoacetyl-CoA (R00238, EC 2.3.1.16). Catalysed by acetyl-CoA acyltransferase: fadI, fadA.

Tetrahydrofolate biosynthesis, GTP => THF (module M00126, complete in this genome)
(1) GTP <=> Formamidopyrimidine nucleoside triphosphate. GTP + H2O <=> Formamidopyrimidine nucleoside triphosphate (R00428, EC 3.5.4.16). Catalysed by GTP cyclohydrolase IA: folE (LTQ54_02145), folE (LTQ54_19525).
(2) Formamidopyrimidine nucleoside triphosphate <=> 2,5-Diaminopyrimidine nucleoside triphosphate. Formamidopyrimidine nucleoside triphosphate + H2O <=> 2,5-Diaminopyrimidine nucleoside triphosphate + Formate (R05046, EC 3.5.4.16). Catalysed by GTP cyclohydrolase IA: folE.
(3) 2,5-Diaminopyrimidine nucleoside triphosphate <=> 2,5-Diamino-6-(5'-triphosphoryl-3',4'-trihydroxy-2'-oxopentyl)-amino-4-oxopyrimidine (R05048, EC 3.5.4.16). Catalysed by GTP cyclohydrolase IA: folE.
(4) 2,5-Diamino-6-(5'-triphosphoryl-3',4'-trihydroxy-2'-oxopentyl)-amino-4-oxopyrimidine <=> 7,8-Dihydroneopterin 3'-triphosphate. 7,8-Dihydroneopterin 3'-triphosphate + H2O <=> 2,5-Diamino-6-(5'-triphosphoryl-3',4'-trihydroxy-2'-oxopentyl)-amino-4-oxopyrimidine (R04639, EC 3.5.4.16). Catalysed by GTP cyclohydrolase IA: folE.
(5) 7,8-Dihydroneopterin 3'-triphosphate <=> Dihydroneopterin phosphate. 7,8-Dihydroneopterin 3'-triphosphate + H2O <=> Dihydroneopterin phosphate + Diphosphate (R04638, EC 3.6.1.67). Catalysed by dihydroneopterin triphosphate diphosphatase: LTQ54_01040, LTQ54_23025.
(6) Dihydroneopterin phosphate <=> 7,8-Dihydroneopterin. Reaction R04621. No gene is listed for this step.
  Alternative to steps 5-6: 7,8-Dihydroneopterin 3'-triphosphate <=> 7,8-Dihydroneopterin. 7,8-Dihydroneopterin 3'-triphosphate + 3 H2O <=> 7,8-Dihydroneopterin + 3 Orthophosphate (R04620, EC 3.1.3.1). Catalysed by alkaline phosphatase: LTQ54_13390.
(7) 7,8-Dihydroneopterin <=> 6-(Hydroxymethyl)-7,8-dihydropterin. 7,8-Dihydroneopterin <=> Glycolaldehyde + 6-(Hydroxymethyl)-7,8-dihydropterin (R03504, EC 4.1.2.25). Catalysed by 7,8-dihydroneopterin aldolase/epimerase/oxygenase: folB (LTQ54_06690).
(8) 6-(Hydroxymethyl)-7,8-dihydropterin <=> 6-Hydroxymethyl-7,8-dihydropterin diphosphate. ATP + 6-(Hydroxymethyl)-7,8-dihydropterin <=> AMP + 6-Hydroxymethyl-7,8-dihydropterin diphosphate (R03503, EC 2.7.6.3). Catalysed by 2-amino-4-hydroxy-6-hydroxymethyldihydropteridine diphosphokinase: folK (LTQ54_02135), folK (LTQ54_06685), folK (LTQ54_11530).
(9) From the product of step 7: 6-(Hydroxymethyl)-7,8-dihydropterin <=> Dihydropteroate. 6-(Hydroxymethyl)-7,8-dihydropterin + 4-Aminobenzoate <=> Dihydropteroate + H2O (R03066, EC 2.5.1.15). Catalysed by dihydropteroate synthase: folP (LTQ54_11735).
(10) From the product of step 8: 6-Hydroxymethyl-7,8-dihydropterin diphosphate <=> Dihydropteroate. 6-Hydroxymethyl-7,8-dihydropterin diphosphate + 4-Aminobenzoate <=> Diphosphate + Dihydropteroate (R03067, EC 2.5.1.15). Catalysed by dihydropteroate synthase: folP.
(11) Dihydropteroate <=> Dihydrofolate. ATP + Dihydropteroate + L-Glutamate <=> ADP + Orthophosphate + Dihydrofolate (R02237, EC 6.3.2.12, 6.3.2.17). Catalysed by dihydrofolate synthase / folylpolyglutamate synthase: folC (LTQ54_13315).
(12) Dihydrofolate <=> Tetrahydrofolate. Tetrahydrofolate + NAD+ <=> Dihydrofolate + NADH + H+ (R00936, EC 1.5.1.3). Catalysed by dihydrofolate reductase: folA (LTQ54_06875); dihydromonapterin reductase / dihydrofolate reductase: folM (LTQ54_02150). Alternatively: Tetrahydrofolate + NADP+ <=> Dihydrofolate + NADPH + H+ (R00939, EC 1.5.1.3). Catalysed by dihydrofolate reductase: folA; dihydromonapterin reductase / dihydrofolate reductase: folM.

De novo purine biosynthesis, PRPP + glutamine => IMP (module M00048, complete in this genome)
(1) 5-Phospho-alpha-D-ribose 1-diphosphate + L-Glutamine <=> 5-Phosphoribosylamine. 5-Phosphoribosylamine + Diphosphate + L-Glutamate <=> L-Glutamine + 5-Phospho-alpha-D-ribose 1-diphosphate + H2O (R01072, EC 2.4.2.14). Catalysed by amidophosphoribosyltransferase: purF (LTQ54_13330).
(2) 5-Phosphoribosylamine <=> 5'-Phosphoribosylglycinamide. ATP + 5-Phosphoribosylamine + Glycine <=> ADP + Orthophosphate + 5'-Phosphoribosylglycinamide (R04144, EC 6.3.4.13). Catalysed by phosphoribosylamine---glycine ligase: purD (LTQ54_09680).
(3) 5'-Phosphoribosylglycinamide <=> 5'-Phosphoribosyl-N-formylglycinamide. 10-Formyltetrahydrofolate + 5'-Phosphoribosylglycinamide <=> Tetrahydrofolate + 5'-Phosphoribosyl-N-formylglycinamide (R04325, EC 2.1.2.2). Catalysed by phosphoribosylglycinamide formyltransferase 1: purN (LTQ54_12695). Alternatively: Formate + ATP + 5'-Phosphoribosylglycinamide <=> ADP + Orthophosphate + 5'-Phosphoribosyl-N-formylglycinamide (R06974, EC 6.3.1.21). Catalysed by phosphoribosylglycinamide formyltransferase 2: purT (LTQ54_01805).
(4) 5'-Phosphoribosyl-N-formylglycinamide <=> 2-(Formamido)-N1-(5'-phosphoribosyl)acetamidine. ATP + 5'-Phosphoribosyl-N-formylglycinamide + L-Glutamine + H2O <=> ADP + Orthophosphate + 2-(Formamido)-N1-(5'-phosphoribosyl)acetamidine + L-Glutamate (R04463, EC 6.3.5.3). Catalysed by phosphoribosylformylglycinamidine synthase: purL (LTQ54_05465).
(5) 2-(Formamido)-N1-(5'-phosphoribosyl)acetamidine <=> Aminoimidazole ribotide. ATP + 2-(Formamido)-N1-(5'-phosphoribosyl)acetamidine <=> ADP + Orthophosphate + Aminoimidazole ribotide (R04208, EC 6.3.3.1). Catalysed by phosphoribosylformylglycinamidine cyclo-ligase: purM (LTQ54_12700).
(6) Aminoimidazole ribotide <=> 5-Carboxyamino-1-(5-phospho-D-ribosyl)imidazole. ATP + Aminoimidazole ribotide + HCO3- <=> ADP + Orthophosphate + 5-Carboxyamino-1-(5-phospho-D-ribosyl)imidazole (R07404, EC 6.3.4.18). Catalysed by 5-(carboxyamino)imidazole ribonucleotide synthase: LTQ54_08575.
(7) 5-Carboxyamino-1-(5-phospho-D-ribosyl)imidazole <=> 1-(5-Phospho-D-ribosyl)-5-amino-4-imidazolecarboxylate (R07405, EC 5.4.99.18). Catalysed by 5-(carboxyamino)imidazole ribonucleotide mutase: purE (LTQ54_08570).
(8) 1-(5-Phospho-D-ribosyl)-5-amino-4-imidazolecarboxylate <=> 1-(5'-Phosphoribosyl)-5-amino-4-(N-succinocarboxamide)-imidazole. ATP + 1-(5-Phospho-D-ribosyl)-5-amino-4-imidazolecarboxylate + L-Aspartate <=> ADP + Orthophosphate + 1-(5'-Phosphoribosyl)-5-amino-4-(N-succinocarboxamide)-imidazole (R04591, EC 6.3.2.6). Catalysed by phosphoribosylaminoimidazole-succinocarboxamide synthase: LTQ54_15130.
(9) 1-(5'-Phosphoribosyl)-5-amino-4-(N-succinocarboxamide)-imidazole <=> 1-(5'-Phosphoribosyl)-5-amino-4-imidazolecarboxamide. 1-(5'-Phosphoribosyl)-5-amino-4-(N-succinocarboxamide)-imidazole <=> Fumarate + 1-(5'-Phosphoribosyl)-5-amino-4-imidazolecarboxamide (R04559, EC 4.3.2.2). Catalysed by adenylosuccinate lyase: purB (LTQ54_03330).
(10) 1-(5'-Phosphoribosyl)-5-amino-4-imidazolecarboxamide <=> 1-(5'-Phosphoribosyl)-5-formamido-4-imidazolecarboxamide. 10-Formyltetrahydrofolate + 1-(5'-Phosphoribosyl)-5-amino-4-imidazolecarboxamide <=> Tetrahydrofolate + 1-(5'-Phosphoribosyl)-5-formamido-4-imidazolecarboxamide (R04560, EC 2.1.2.3). Catalysed by phosphoribosylaminoimidazolecarboxamide formyltransferase / IMP cyclohydrolase: purH (LTQ54_09685).
(11) 1-(5'-Phosphoribosyl)-5-formamido-4-imidazolecarboxamide <=> IMP. IMP + H2O <=> 1-(5'-Phosphoribosyl)-5-formamido-4-imidazolecarboxamide (R01127, EC 3.5.4.10). Catalysed by phosphoribosylaminoimidazolecarboxamide formyltransferase / IMP cyclohydrolase: purH.

Pentose phosphate pathway (Pentose phosphate cycle) (module M00004, complete in this genome)
(1) beta-D-Glucose 6-phosphate <=> D-Glucono-1,5-lactone 6-phosphate. beta-D-Glucose 6-phosphate + NADP+ <=> D-Glucono-1,5-lactone 6-phosphate + NADPH + H+ (R02736, EC 1.1.1.363, 1.1.1.49). Catalysed by glucose-6-phosphate 1-dehydrogenase: zwf (LTQ54_15980). Alternatively: beta-D-Glucose 6-phosphate + NAD+ <=> D-Glucono-1,5-lactone 6-phosphate + NADH + H+ (R10907, EC 1.1.1.363). Catalysed by glucose-6-phosphate 1-dehydrogenase: zwf.
(2) D-Glucono-1,5-lactone 6-phosphate <=> 6-Phospho-D-gluconate. D-Glucono-1,5-lactone 6-phosphate + H2O <=> 6-Phospho-D-gluconate (R02035, EC 3.1.1.31). Catalysed by 6-phosphogluconolactonase: pgl (LTQ54_15985).
(3) 6-Phospho-D-gluconate <=> D-Ribulose 5-phosphate. 6-Phospho-D-gluconate + NADP+ <=> D-Ribulose 5-phosphate + CO2 + NADPH + H+ (R01528, EC 1.1.1.44). Catalysed by 6-phosphogluconate dehydrogenase: gnd (LTQ54_15990), gndA (LTQ54_22520). Alternatively: 6-Phospho-D-gluconate + NAD+ <=> D-Ribulose 5-phosphate + CO2 + NADH + H+ (R10221, EC 1.1.1.343). Catalysed by 6-phosphogluconate dehydrogenase: gnd, gndA.
(4) D-Ribulose 5-phosphate <=> D-Xylulose 5-phosphate (R01529, EC 5.1.3.1). Catalysed by ribulose-phosphate 3-epimerase: rpe (LTQ54_10085).
(5) From the product of step 3: D-Ribulose 5-phosphate <=> D-Ribose 5-phosphate. D-Ribose 5-phosphate <=> D-Ribulose 5-phosphate (R01056, EC 5.3.1.6). Catalysed by ribose 5-phosphate isomerase A: rpiA (LTQ54_11080).
(6) D-Ribose 5-phosphate + D-Xylulose 5-phosphate <=> Sedoheptulose 7-phosphate + D-Glyceraldehyde 3-phosphate. Sedoheptulose 7-phosphate + D-Glyceraldehyde 3-phosphate <=> D-Ribose 5-phosphate + D-Xylulose 5-phosphate (R01641, EC 2.2.1.1). Catalysed by transketolase: tkt (LTQ54_11035), tkt (LTQ54_19470).
(7) Sedoheptulose 7-phosphate + D-Glyceraldehyde 3-phosphate <=> D-Erythrose 4-phosphate + D-Fructose 6-phosphate (R08575, EC 2.2.1.2). Catalysed by transaldolase: tal (LTQ54_19475).
(8) D-Erythrose 4-phosphate + D-Xylulose 5-phosphate <=> D-Fructose 6-phosphate + D-Glyceraldehyde 3-phosphate. D-Fructose 6-phosphate + D-Glyceraldehyde 3-phosphate <=> D-Erythrose 4-phosphate + D-Xylulose 5-phosphate (R01067, EC 2.2.1.1). Catalysed by transketolase: tkt.
(9) D-Fructose 6-phosphate <=> alpha-D-Glucose 6-phosphate. alpha-D-Glucose 6-phosphate <=> D-Fructose 6-phosphate (R13199, EC 5.3.1.9). Catalysed by glucose-6-phosphate isomerase: pgi (LTQ54_07290).
(10) alpha-D-Glucose 6-phosphate <=> beta-D-Glucose 6-phosphate (R02739, EC 5.1.3.15, 5.3.1.9). Catalysed by glucose-6-phosphate 1-epimerase: LTQ54_13420; glucose-6-phosphate isomerase: pgi.

Citrate cycle (TCA cycle, Krebs cycle) (module M00009, complete in this genome)
(1) Acetyl-CoA + Oxaloacetate <=> Citrate. Citrate + CoA <=> Acetyl-CoA + H2O + Oxaloacetate (R00351, EC 2.3.3.1, 2.3.3.5). Catalysed by citrate synthase: LTQ54_13050; 2-methylcitrate synthase: prpC (LTQ54_16055).
(2) Citrate <=> Isocitrate. Citrate <=> cis-Aconitate + H2O (R01325, EC 4.2.1.3). Catalysed by aconitate hydratase 2 / 2-methylisocitrate dehydratase: acnB (LTQ54_11570). Then: Isocitrate <=> cis-Aconitate + H2O (R01900, EC 4.2.1.3). Catalysed by aconitate hydratase 2 / 2-methylisocitrate dehydratase: acnB. Alternatively: Citrate <=> Isocitrate (R01324, EC 4.2.1.3). Catalysed by aconitate hydratase 2 / 2-methylisocitrate dehydratase: acnB.
